One subsystem of 76859.52 (emmamglass/PATHGENN), a genome-scale metabolic model of Fusobacterium animalis: 6 reactions and 7 genes.
The model file names no subsystems; reactions are grouped by the subsystem or pathway that their identifiers have in BiGG, VMH, KEGG or MetaCyc, so a group may be only a fragment of its pathway.
Gene identifiers with a prefix, such as fnc:HMPREF0946_00432, appear to be sequence matches in KEGG and can belong to other species.

1. Glycolate dehydrogenase (NAD), EC 1.1.1.26, 1.1.1.29, 1.1.99.14
   Glycolate + NAD ⇌ Glyoxalate + NADH + H+  (cytosol)
   Genes: fnc:HMPREF0946_00432

2. 2-Keto-4-Hydroxyglutaric Aldolase, EC 4.1.3.16, 4.1.3.42
   4-Hydroxy-2-oxoglutarate ⇌ Pyruvate + Glyoxalate  (cytosol)
   Genes: fnc:HMPREF0946_01349

3. (S)-2-Hydroxy-Acid Oxidase, EC 1.1.3.15
   O2 + Glycolate → H2O2 + Glyoxalate  (cytosol)
   Genes: dai:Desaci_1796 or fus:HMPREF0409_01700

4. CAT, EC 1.11.1.21, 1.11.1.6
   2 H2O2 → 2 H2O + O2  (cytosol)
   Genes: rsa:RSal33209_0845

5. 1,2-Ethanediol:Nad+ Oxidoreductase, EC 1.1.1.77
   1,2-Ethanediol + NAD ⇌ NADH + H+ + Glycolaldehyde  (cytosol)
   Genes: fpd:CTM68_03905

6. Nad+ Oxidoreductase, EC 1.17.1.9, 1.2.1.2
   NAD + Formate → NADH + CO2  (cytosol)
   Genes: tos:Theos_1375

Subsystem: Glyoxylate and dicarboxylate metabolism